One subsystem of AGORA2 Staphylococcus aureus M1199, a genome-scale metabolic model of Staphylococcus aureus M1199, version 2.01: 24 reactions and 12 genes.

- 4-hydroxybenzoate + all-trans-Octaprenyl diphosphate -> 3-Octaprenyl-4-hydroxybenzoate + Diphosphate in the cytosol. Hydroxybenzoate octaprenyltransferase (EC 2.5.1.39), no gene assigned.
- 3-Octaprenyl-4-hydroxybenzoate + H+ -> 2-Octaprenylphenol + CO2 in the cytosol. Octaprenyl-hydroxybenzoate decarboxylase (EC 4.1.1.-), no gene assigned.
- 2-Octaprenylphenol + 2 ATP + 3 H2O + NAD+ -> 2-Octaprenyl-6-hydroxyphenol + 2 ADP + 3 H+ + NADH + 2 phosphate in the cytosol. 2-Octaprenylphenol hydroxylase (anaerobic), no gene assigned.
- 2-Octaprenyl-6-hydroxyphenol + S-Adenosyl-L-methionine -> 2-Octaprenyl-6-methoxyphenol + S-Adenosyl-L-homocysteine + H+ in the cytosol. 2-octaprenyl-6-hydroxyphenol methylase (EC 2.1.1.222, 2.1.1.64), no gene assigned.
- 2-Octaprenyl-6-methoxyphenol + 2 ATP + 3 H2O + NAD+ -> 2-Octaprenyl-6-methoxy-1,4-benzoquinol + 2 ADP + 3 H+ + NADH + 2 phosphate in the cytosol. 2-octaprenyl-6-methoxyphenol hydroxylase (anaerobic) (EC 1.14.13.-), no gene assigned.
- 2-Octaprenyl-6-methoxy-1,4-benzoquinol + S-Adenosyl-L-methionine -> 2-Octaprenyl-3-methyl-6-methoxy- 1,4-benzoquinol + S-Adenosyl-L-homocysteine + H+ in the cytosol. 2-Octaprenyl-6-methoxy-benzoquinol methylase (EC 2.1.1.201), no gene assigned.
- 2-Octaprenyl-3-methyl-6-methoxy- 1,4-benzoquinol + 2 ATP + 3 H2O + NAD+ -> 2-Octaprenyl-3-methyl-5-hydroxy-6-methoxy-1,4-benzoquinol + 2 ADP + 3 H+ + NADH + 2 phosphate in the cytosol. 2-Octaprenyl-3-methyl-6-methoxy-1,4-benzoquinol hydroxylase (anaerobic) (EC 1.14.13.-), no gene assigned.
- 2-Octaprenyl-3-methyl-5-hydroxy-6-methoxy-1,4-benzoquinol + S-Adenosyl-L-methionine -> S-Adenosyl-L-homocysteine + H+ + Ubiquinol-8 in the cytosol. 3-Dimethylubiquinonol 3-methyltransferase (EC 2.1.1.64), no gene assigned.
- S-Adenosyl-L-homocysteine + Menaquinol 7 + NADP+ -> 2-Demethylmenaquinone 7 + S-Adenosyl-L-methionine + NADPH in the cytosol. S-adenosylmethione,2-demthylmenaquinone methyltransferase (menaquinone 7), no gene assigned.
- 2-Demethylmenaquinone 7 + CO2 + NADH + Diphosphate -> 1,4-Dihydroxy-2-naphthoate + all-trans-Heptaprenyl diphosphate + NAD+ in the cytosol. 1,4-dihydroxy-2-naphthoate polyprenyltransferase (EC 2.5.1.74), no gene assigned.
- 1,4-Dihydroxy-2-naphthoate + all-trans-Octaprenyl diphosphate -> 2-Demethylmenaquinone 8 + CO2 + H+ + Diphosphate in the cytosol. 1,4-dihydroxy-2-naphthoate octaprenyltransferase, encoded by 1158475.3.2072.peg.
- 2-Demethylmenaquinone 8 + S-Adenosyl-L-methionine <-> S-Adenosyl-L-homocysteine + H+ + Menaquinone 8 in the cytosol. S-adenosylmethione:2-demthylmenaquinone methyltransferase (menaquinone 8), encoded by 1158475.3.1344.peg or 1158475.3.2526.peg.
- 1,4-Dihydroxy-2-naphthoate + H+ + all-trans-Octaprenyl diphosphate -> 2-Demethylmenaquinol 8 + CO2 + Diphosphate in the cytosol. 1,4-dihydroxy-2-naphthoate octaprenyltransferase (EC 2.5.1.74), no gene assigned.
- 2-Demethylmenaquinol 8 + S-Adenosyl-L-methionine -> S-Adenosyl-L-homocysteine + H+ + Menaquinol 8 in the cytosol. S-adenosylmethione:2-demthylmenaquinole methyltransferase (menaquinone 8) (EC 2.1.1.163), no gene assigned.
- 2-Oxoglutarate + H+ + Isochorismate <-> 2-Succinyl-6-hydroxy-2,4-cyclohexadiene-1-carboxylate + CO2 + Pyruvate in the cytosol. 2 succinyl 6 hydroxy 2 4 cyclohexadiene 1 carboxylate synthase (EC 4.2.99.20, 2.2.1.9), no gene assigned.
- 2-Succinyl-6-hydroxy-2,4-cyclohexadiene-1-carboxylate -> H2O + o-Succinylbenzoate in the cytosol. O-succinylbenzoate-CoA synthase (EC 4.2.1.-), encoded by 1158475.3.129.peg.
- ATP + CoA + o-Succinylbenzoate -> AMP + Diphosphate + O-Succinylbenzoyl-CoA in the cytosol. o-succinylbenzoate-CoA ligase (EC 6.2.1.26), encoded by 1158475.3.130.peg.
- H+ + O-Succinylbenzoyl-CoA -> 1,4-Dihydroxy-2-naphthoyl-CoA + H2O in the cytosol. 1,4-dihydroxy-2-naphthoyl-CoA synthase, encoded by U75_RS14685.
- 1,4-Dihydroxy-2-naphthoyl-CoA + H2O -> CoA + 1,4-Dihydroxy-2-naphthoate + H+ in the cytosol. 1,4-dihydroxy-2-naphthoyl-CoA hydrolase, encoded by 1158475.3.1976.peg.
- O-Succinylbenzoyl-CoA -> CoA + 1,4-Dihydroxy-2-naphthoate in the cytosol. naphthoate synthase (EC 4.1.3.36), encoded by 1158475.3.2076.peg.
- 4-hydroxybenzoate + Pyruvate <-> chorismate in the cytosol. 4-hydroxybenzoate:pyruvate ligase, reversible, no gene assigned.
- chorismate <-> Isochorismate in the cytosol. isochorismate synthase (EC 5.4.99.6), encoded by 1158475.3.2073.peg.
- 2-Oxoglutarate + H+ + Isochorismate -> 2-Succinyl-5-enolpyruvyl-6-hydroxy-3-cyclohexene-1-carboxylate + CO2 in the cytosol. 2-succinyl-5-enolpyruvyl-6-hydroxy-3-cyclohexene-1-carboxylic-acid synthase (EC 2.2.1.9), encoded by 1158475.3.2074.peg.
- 2-Succinyl-5-enolpyruvyl-6-hydroxy-3-cyclohexene-1-carboxylate -> 2-Succinyl-6-hydroxy-2,4-cyclohexadiene-1-carboxylate + Pyruvate in the cytosol. 2-succinyl-6-hydroxy-2,4-cyclohexadiene-1-carboxylate synthase (EC 4.2.99.20), encoded by 1158475.3.2075.peg or 1158475.3.2389.peg.

Genes: 1158475.3.1344.peg, 1158475.3.2526.peg, 1158475.3.2072.peg, U75_RS14685, 1158475.3.2073.peg, 1158475.3.1976.peg, 1158475.3.2076.peg, 1158475.3.2074.peg, 1158475.3.2075.peg, 1158475.3.2389.peg, 1158475.3.130.peg, 1158475.3.129.peg

Subsystem: Ubiquinone and other terpenoid-quinone biosynthesis